B_producta (DriesClose/Validation-PaRMMoSaHN): capsaicin biosynthesis
Organism: an organism or community that the file does not name
35 reactions and 3 genes.

- ATP + CoA + Butyrate => PPi + H+ + AMP + Butyryl-CoA in the cytosol. Butanoate:CoA ligase (AMP-forming) (EC 6.2.1.2, 6.2.1.3), encoded by OCPOBL_06055 or OCPOBL_27065.
- ATP + CoA + Palmitate => PPi + H+ + AMP + Palmitoyl-CoA in the cytosol. Palmitate:CoA ligase (AMP-forming) (EC 6.2.1.2, 6.2.1.3), encoded by OCPOBL_06055 or OCPOBL_27065.
- S-Adenosyl-L-methionine + Caffeoyl-CoA <=> H+ + S-Adenosyl-homocysteine + Feruloyl-CoA in the cytosol. S-Adenosyl-L-methionine:caffeoyl-CoA 3-O-methyltransferase (EC 2.1.1.104), encoded by OCPOBL_25435.
- S-Adenosyl-L-methionine + 5-Hydroxyferuloyl-CoA <=> 2 H+ + S-Adenosyl-homocysteine + Sinapoyl-CoA in the cytosol. S-adenosyl-L-methionine:caffeoyl-CoA 3-O-methyltransferase (EC 2.1.1.104), encoded by OCPOBL_25435.
- ATP + CoA + fa1 => PPi + AMP + fa1coa in the cytosol. FACOAL140(ISO) (EC 6.2.1.2, 6.2.1.3), encoded by OCPOBL_06055 or OCPOBL_27065.
- ATP + CoA + fa4 => PPi + AMP + fa4coa in the cytosol. FACOAL150(anteiso) (EC 6.2.1.2, 6.2.1.3), encoded by OCPOBL_06055 or OCPOBL_27065.
- ATP + CoA + fa3 => PPi + AMP + fa3coa in the cytosol. FACOAL150(ISO) (EC 6.2.1.2, 6.2.1.3), encoded by OCPOBL_06055 or OCPOBL_27065.
- ATP + CoA + fa6 => PPi + AMP + fa6coa in the cytosol. FACOAL160(ISO) (EC 6.2.1.2, 6.2.1.3), encoded by OCPOBL_06055 or OCPOBL_27065.
- ATP + CoA + fa12 => PPi + AMP + fa12coa in the cytosol. FACOAL170(anteiso) (EC 6.2.1.2, 6.2.1.3), encoded by OCPOBL_06055 or OCPOBL_27065.
- ATP + CoA + fa11 => PPi + AMP + fa11coa in the cytosol. FACOAL170(ISO) (EC 6.2.1.2, 6.2.1.3), encoded by OCPOBL_06055 or OCPOBL_27065.
- ATP + CoA + Myristic acid => PPi + H+ + AMP + Myristoyl-CoA in the cytosol. acyl-coenzyme A ligase (EC 6.2.1.2, 6.2.1.3), encoded by OCPOBL_06055 or OCPOBL_27065.
- ATP [cytosol] + CoA [cytosol] + H+ [extracellular space] + Decanoate [extracellular space] => PPi [cytosol] + 2 H+ [cytosol] + AMP [cytosol] + Decanoyl-CoA [cytosol]. fatty-acid-CoA ligase (decanoate transport via vectoral Co-A coupling) (EC 6.2.1.2, 6.2.1.3), encoded by OCPOBL_06055 or OCPOBL_27065.
- ATP [cytosol] + CoA [cytosol] + H+ [extracellular space] + ddca [extracellular space] => PPi [cytosol] + 2 H+ [cytosol] + AMP [cytosol] + Lauroyl-CoA [cytosol]. fatty-acid-CoA ligase (dodecanoate transport via vectoral Co-A coupling) (EC 6.2.1.2, 6.2.1.3), encoded by OCPOBL_06055 or OCPOBL_27065.
- ATP [cytosol] + CoA [cytosol] + H+ [extracellular space] + Myristic acid [extracellular space] => PPi [cytosol] + 2 H+ [cytosol] + AMP [cytosol] + Myristoyl-CoA [cytosol]. fatty-acid-CoA ligase (tetradecanoate transport via vectoral Co-A coupling) (EC 6.2.1.2, 6.2.1.3), encoded by OCPOBL_06055 or OCPOBL_27065.
- ATP [cytosol] + CoA [cytosol] + H+ [extracellular space] + tetradecenoate [extracellular space] => PPi [cytosol] + H+ [cytosol] + AMP [cytosol] + Tetradecenoyl-CoA [cytosol]. fatty-acid-CoA ligase (tetradecenoate transport via vectoral Co-A coupling) (EC 6.2.1.2, 6.2.1.3), encoded by OCPOBL_06055 or OCPOBL_27065.
- ATP [cytosol] + CoA [cytosol] + H+ [extracellular space] + Palmitate [extracellular space] => PPi [cytosol] + 2 H+ [cytosol] + AMP [cytosol] + Palmitoyl-CoA [cytosol]. fatty-acid-CoA ligase (hexadecanoate transport via vectoral Co-A coupling) (EC 6.2.1.2, 6.2.1.3), encoded by OCPOBL_06055 or OCPOBL_27065.
- ATP [cytosol] + CoA [cytosol] + H+ [extracellular space] + hexadecenoate [extracellular space] => PPi [cytosol] + H+ [cytosol] + AMP [cytosol] + Hexadecenoyl-CoA [cytosol]. fatty-acid-CoA ligase (hexadecenoate transport via vectoral Co-A coupling) (EC 6.2.1.2, 6.2.1.3), encoded by OCPOBL_06055 or OCPOBL_27065.
- ATP [cytosol] + CoA [cytosol] + H+ [extracellular space] + ocdca [extracellular space] => PPi [cytosol] + 2 H+ [cytosol] + AMP [cytosol] + strcoa [cytosol]. fatty-acid-CoA ligase (octadecanoate transport via vectoral Co-A coupling) (EC 6.2.1.2, 6.2.1.3), encoded by OCPOBL_06055 or OCPOBL_27065.
- ATP [cytosol] + CoA [cytosol] + H+ [extracellular space] + octadecenoate [extracellular space] => PPi [cytosol] + H+ [cytosol] + AMP [cytosol] + Octadecenoyl-CoA [cytosol]. fatty-acid-CoA ligase (octadecenoate transport via vectoral Co-A coupling) (EC 6.2.1.2, 6.2.1.3), encoded by OCPOBL_06055 or OCPOBL_27065.
- ATP [cytosol] + CoA [cytosol] + H+ [extracellular space] + Hexanoate [extracellular space] => PPi [cytosol] + 2 H+ [cytosol] + AMP [cytosol] + Hexanoyl-CoA [cytosol]. fatty-acid-CoA ligase (hexanoate transport via vectoral Co-A coupling) (EC 6.2.1.2, 6.2.1.3), encoded by OCPOBL_06055 or OCPOBL_27065.
- ATP [cytosol] + CoA [cytosol] + H+ [extracellular space] + octanoate [extracellular space] => PPi [cytosol] + 2 H+ [cytosol] + AMP [cytosol] + Octanoyl-CoA [cytosol]. fatty-acid-CoA ligase (octanoate transport via vectoral Co-A coupling) (EC 6.2.1.2, 6.2.1.3), encoded by OCPOBL_06055 or OCPOBL_27065.
- ATP + CoA + octanoate => PPi + H+ + AMP + Octanoyl-CoA in the cytosol. octanoyl-CoA ligase (EC 6.2.1.2, 6.2.1.3), encoded by OCPOBL_06055 or OCPOBL_27065.
- ATP + CoA + octadecynoate => PPi + AMP + Octadecynoyl-CoA in the cytosol. fatty-acid--CoA ligase (octadecynoate) (EC 6.2.1.2, 6.2.1.3), encoded by OCPOBL_06055 or OCPOBL_27065.
- ATP + CoA + ocdca => PPi + H+ + AMP + strcoa in the cytosol. acyl-coenzyme A ligase (EC 6.2.1.2, 6.2.1.3), encoded by OCPOBL_06055 or OCPOBL_27065.
- ATP + CoA + ddca => PPi + H+ + AMP + Lauroyl-CoA in the cytosol. acyl-coenzyme A ligase (EC 6.2.1.2, 6.2.1.3), encoded by OCPOBL_06055 or OCPOBL_27065.
- ATP + CoA + Decanoate => PPi + H+ + AMP + Decanoyl-CoA in the cytosol. fatty-acid--CoA ligase (decanoate), peroxisomal (EC 6.2.1.2, 6.2.1.3), encoded by OCPOBL_06055 or OCPOBL_27065.
- ATP + CoA + Fatty acid (Iso-C16:1) <=> PPi + H+ + AMP + Iso-C16:1 CoA in the cytosol. fatty-acid--CoA ligase (Iso-C16:1) (EC 6.2.1.2, 6.2.1.3), encoded by OCPOBL_06055 or OCPOBL_27065.
- ATP + CoA + Fatty acid (Anteiso-C17:1) <=> PPi + H+ + AMP + Anteiso-C17:1 CoA in the cytosol. fatty-acid--CoA ligase (anteiso-C17:1) (EC 6.2.1.2, 6.2.1.3), encoded by OCPOBL_06055 or OCPOBL_27065.
- ATP + CoA + Fatty acid (Iso-C17:1) <=> PPi + H+ + AMP + Iso-C17:1 CoA in the cytosol. fatty-acid--CoA ligase (Iso-C17:1) (EC 6.2.1.2, 6.2.1.3), encoded by OCPOBL_06055 or OCPOBL_27065.
- ATP + CoA + fa1 => PPi + AMP + Iso-C14:0 CoA in the cytosol. fatty-acid--CoA ligase (Iso-C14:0) (EC 6.2.1.2, 6.2.1.3), encoded by OCPOBL_06055 or OCPOBL_27065.
- ATP + CoA + fa4 => PPi + AMP + Anteiso-C15:0 CoA in the cytosol. fatty-acid--CoA ligase (anteiso-C15:0) (EC 6.2.1.2, 6.2.1.3), encoded by OCPOBL_06055 or OCPOBL_27065.
- ATP + CoA + fa3 => PPi + AMP + Iso-C15:0 CoA in the cytosol. fatty-acid--CoA ligase (Iso-C15:0) (EC 6.2.1.2, 6.2.1.3), encoded by OCPOBL_06055 or OCPOBL_27065.
- ATP + CoA + fa6 => PPi + AMP + Iso-C16:0 CoA in the cytosol. fatty-acid--CoA ligase (Iso-C16:0) (EC 6.2.1.2, 6.2.1.3), encoded by OCPOBL_06055 or OCPOBL_27065.
- ATP + CoA + fa11 => PPi + AMP + Iso-C17:0 CoA in the cytosol. fatty-acid--CoA ligase (Iso-C17:0) (EC 6.2.1.2, 6.2.1.3), encoded by OCPOBL_06055 or OCPOBL_27065.
- ATP + CoA + Oleate => PPi + H+ + AMP + cis-octadec-9-enoyl-coa in the cytosol. acyl coa transferase (c18:1(c9)) (EC 6.2.1.2, 6.2.1.3), encoded by OCPOBL_06055 or OCPOBL_27065.

Genes: OCPOBL_06055, OCPOBL_27065, OCPOBL_25435